Purine metabolism in Lactobacillus amylovorus
Subsystem of KBase model GCF_000191545.1, a genome-scale metabolic model of Lactobacillus amylovorus. It holds 38 reactions and 35 genes.
The model file names no subsystems; reactions are grouped by the subsystem or pathway that their identifiers have in BiGG, VMH, KEGG or MetaCyc, so a group may be only a fragment of its pathway.

1. ATP:AMP phosphotransferase, EC 2.7.4.3
   ATP + AMP + H+ <-> 2 ADP  (cytosol)
   Genes: LAC30SC_RS01560

2. 1-(5-Phospho-D-ribosyl)-5-amino-4-imidazolecarboxylate carboxy-lyase, EC 4.1.1.21
   H+ + 5'-Phosphoribosyl-4-carboxy-5-aminoimidazole -> CO2 + AIR  (cytosol)
   Genes: (LAC30SC_RS08245 and LAC30SC_RS08250) or LAC30SC_RS08245 or LAC30SC_RS08250

3. 2-(Formamido)-N1-(5-phosphoribosyl)acetamidine cyclo-ligase (ADP-forming), EC 6.3.3.1
   ATP + 5'-Phosphoribosylformylglycinamidine <-> ADP + Phosphate + H+ + AIR  (cytosol)
   Genes: LAC30SC_RS08210

4. 2'-Deoxyguanosine 5'-triphosphate:oxydized-thioredoxin 2'-oxidoreductase, EC 1.17.4.2
   GTP + trdrd -> H2O + dGTP + trdox  (cytosol)
   Genes: LAC30SC_RS00770

5. rxn04457
   5-Hydroxy-2-oxo-4-ureido-2,5-dihydro-1H-imidazole-5-carboxylate -> CO2 + (R)-Allantoin  (cytosol)

6. ATP:deoxyguanosine 5'-phosphotransferase, EC 2.7.1.113
   ATP + Deoxyguanosine <-> ADP + H+ + dGMP  (cytosol)
   Genes: LAC30SC_RS10215 and LAC30SC_RS10220

7. ATP:(d)GMP phosphotransferase, EC 2.7.4.12, 2.7.4.8
   ATP + H+ + dGMP <-> ADP + dGDP  (cytosol)
   Genes: LAC30SC_RS09230 and LAC30SC_RS07220

8. Adenosine ribohydrolase, EC 3.2.2.1, 3.2.2.7, 3.2.2.8
   H2O + Adenosine <-> D-Ribose + Adenine  (cytosol)
   Genes: LAC30SC_RS03175 and LAC30SC_RS04460

9. Xanthosine ribohydrolase, EC 3.2.2.1, 3.2.2.8
   H2O + Xanthosine <-> D-Ribose + XAN  (cytosol)
   Genes: LAC30SC_RS03175 and LAC30SC_RS04460

10. Inosine ribohydrolase, EC 3.2.2.1, 3.2.2.2, 3.2.2.8
   H2O + Inosine <-> D-Ribose + HYXN  (cytosol)
   Genes: LAC30SC_RS03175 and LAC30SC_RS04460

11. Guanosine ribohydrolase, EC 3.2.2.1, 3.2.2.8
   H2O + Guanosine <-> D-Ribose + Guanine  (cytosol)
   Genes: LAC30SC_RS03175 and LAC30SC_RS04460

12. GMP:diphosphate 5-phospho-alpha-D-ribosyltransferase, EC 2.4.2.22, 2.4.2.7, 2.4.2.8
   PRPP + Guanine -> PPi + H+ + GMP  (cytosol)
   Genes: LAC30SC_RS05510 and LAC30SC_RS03250

13. inosine-5'-phosphate:NADP+ oxidoreductase (aminating), EC 1.6.6.8, 1.7.1.7
   NADP + NH3 + IMP <-> NADPH + 2 H+ + GMP  (cytosol)
   Genes: LAC30SC_RS09990

14. ATP:GMP phosphotransferase, EC 2.7.4.8
   ATP + H+ + GMP <-> ADP + GDP  (cytosol)
   Genes: LAC30SC_RS09230 and LAC30SC_RS07220

15. IMP:diphosphate phospho-D-ribosyltransferase, EC 2.4.2.8
   PRPP + HYXN -> PPi + H+ + IMP  (cytosol)
   Genes: LAC30SC_RS05510 and LAC30SC_RS03250

16. IMP:L-aspartate ligase (GDP-forming), EC 6.3.4.4
   GTP + L-Aspartate + IMP -> Phosphate + GDP + 2 H+ + Adenylosuccinate  (cytosol)
   Genes: LAC30SC_RS09985

17. N6-(1,2-dicarboxyethyl)AMP AMP-lyase (fumarate-forming), EC 4.3.2.2
   Adenylosuccinate <-> AMP + Fumarate  (cytosol)
   Genes: LAC30SC_RS09980

18. 1-(5'-Phosphoribosyl)-5-amino-4-(N-succinocarboxamide)-imidazole AMP-lyase, EC 4.3.2.2
   SAICAR <-> H+ + Fumarate + AICAR  (cytosol)
   Genes: LAC30SC_RS09980

19. 10-Formyltetrahydrofolate:5'-phosphoribosyl-5-amino-4-imidazolecarboxamide formyltransferase, EC 2.1.2.3
   10-Formyltetrahydrofolate + AICAR <-> Tetrahydrofolate + FAICAR  (cytosol)
   Genes: LAC30SC_RS08200

20. 10-Formyltetrahydrofolate:5'-phosphoribosylglycinamide formyltransferase, EC 2.1.2.2
   10-Formyltetrahydrofolate + GAR <-> H+ + Tetrahydrofolate + N-Formyl-GAR  (cytosol)
   Genes: LAC30SC_RS08205

21. 5'-Phosphoribosylformylglycinamide:L-glutamine amido-ligase (ADP-forming), EC 6.3.5.3
   H2O + ATP + L-Glutamine + N-Formyl-GAR -> ADP + Phosphate + L-Glutamate + H+ + 5'-Phosphoribosylformylglycinamidine  (cytosol)
   Genes: LAC30SC_RS08230 and LAC30SC_RS08225 and LAC30SC_RS08220

22. IMP 1,2-hydrolase (decyclizing), EC 2.1.2.3, 3.5.4.10
   H2O + IMP <-> FAICAR  (cytosol)
   Genes: LAC30SC_RS08200

23. XMP:pyrophosphate phosphoribosyltransferase, EC 2.4.2.22, 2.4.2.8
   PRPP + XAN -> PPi + H+ + XMP  (cytosol)
   Genes: (LAC30SC_RS05510 and LAC30SC_RS03250) or LAC30SC_RS01175

24. AMP:diphosphate phospho-D-ribosyltransferase, EC 2.4.2.7, 2.4.2.8
   PRPP + Adenine -> PPi + AMP + H+  (cytosol)
   Genes: LAC30SC_RS06815

25. 5-phosphoribosylamine:diphosphate phospho-alpha-D-ribosyltransferase (glutamate-amidating), EC 2.4.2.14
   H2O + L-Glutamine + PRPP -> PPi + L-Glutamate + H+ + 5-Phosphoribosylamine  (cytosol)
   Genes: LAC30SC_RS08215

26. 5-Phospho-D-ribosylamine:glycine ligase (ADP-forming), EC 6.3.4.13
   ATP + Glycine + 5-Phosphoribosylamine -> ADP + Phosphate + H+ + GAR  (cytosol)
   Genes: LAC30SC_RS08195

27. 1-(5-Phosphoribosyl)-5-amino-4-carboxyimidazole:L-aspartate ligase (ADP-forming), EC 6.3.2.6
   ATP + L-Aspartate + 5'-Phosphoribosyl-4-carboxy-5-aminoimidazole -> ADP + Phosphate + H+ + SAICAR  (cytosol)
   Genes: LAC30SC_RS08235

28. ADPribose ribophosphohydrolase, EC 3.6.1.-, 3.6.1.13, 3.6.1.21
   H2O + ADPribose -> AMP + 2 H+ + ribose-5-phosphate  (cytosol)
   Genes: LAC30SC_RS05695 and LAC30SC_RS05410 and LAC30SC_RS04220

29. ATP:deoxyadenosine 5'-phosphotransferase, EC 2.7.1.76
   ATP + Deoxyadenosine <-> ADP + H+ + dAMP  (cytosol)
   Genes: LAC30SC_RS10215 and LAC30SC_RS10220

30. ATP:dAMP phosphotransferase, EC 2.7.4.11, 2.7.4.3
   ATP + H+ + dAMP <-> ADP + dADP  (cytosol)
   Genes: LAC30SC_RS01560

31. ATP:GTP 3'-diphosphotransferase, EC 2.7.6.5
   ATP + GTP <-> AMP + 2 H+ + Guanosine 5'-triphosphate,3'-diphosphate  (cytosol)
   Genes: LAC30SC_RS04765 or LAC30SC_RS03420

32. ATP diphosphate-lyase (cyclizing; 3',5'-cyclic-AMP-forming), EC 4.6.1.1
   ATP -> PPi + H+ + cAMP  (cytosol)
   Genes: LAC30SC_RS03415 or LAC30SC_RS03415

33. 2',3'-Cyclic AMP 3'-nucleotidohydrolase, EC 3.1.4.16
   H2O + 2',3'-Cyclic AMP -> H+ + 3'-AMP  (cytosol)
   Genes: LAC30SC_RS04865

34. 2',3'-Cyclic GMP 3'-nucleotidohydrolase, EC 3.1.4.16
   H2O + 2',3'-Cyclic GMP -> H+ + Gp  (cytosol)
   Genes: LAC30SC_RS04865

35. ATP:carbamate phosphotransferase, EC 2.7.2.2
   ATP + CO2 + NH3 <-> ADP + 2 H+ + Carbamoylphosphate  (cytosol)
   Genes: LAC30SC_RS06755

36. Deoxyadenosine aminohydrolase, EC 3.5.4.4
   H2O + H+ + Deoxyadenosine -> NH3 + Deoxyinosine  (cytosol)
   Genes: LAC30SC_RS08085

37. Adenosine aminohydrolase, EC 3.5.4.4
   H2O + H+ + Adenosine -> NH3 + Inosine  (cytosol)
   Genes: LAC30SC_RS08085

38. 2'-Deoxyadenosine 5'-triphosphate:oxydized-thioredoxin 2'-oxidoreductase, EC 1.17.4.2
   ATP + trdrd -> H2O + dATP + trdox  (cytosol)
   Genes: LAC30SC_RS00770

Genes: LAC30SC_RS05510, LAC30SC_RS03250, LAC30SC_RS09980, LAC30SC_RS09990, LAC30SC_RS01560, LAC30SC_RS08245, LAC30SC_RS08250, LAC30SC_RS00770, LAC30SC_RS10215, LAC30SC_RS10220, LAC30SC_RS03175, LAC30SC_RS04460, LAC30SC_RS06815, LAC30SC_RS08215, LAC30SC_RS09985, LAC30SC_RS09230, LAC30SC_RS07220, LAC30SC_RS08235, LAC30SC_RS01175, LAC30SC_RS08200, LAC30SC_RS05695, LAC30SC_RS05410, LAC30SC_RS04220, LAC30SC_RS08195, LAC30SC_RS04765, LAC30SC_RS03420, LAC30SC_RS03415, LAC30SC_RS08210, LAC30SC_RS04865, LAC30SC_RS08230, LAC30SC_RS08225, LAC30SC_RS08220, LAC30SC_RS06755, LAC30SC_RS08205, LAC30SC_RS08085